One subsystem of Pre-synaptic neuron GSMM (SchroederLabWSU/ecMMU1868-TPS), a genome-scale metabolic model of Mus musculus: 96 reactions and 19 genes.

1. Beta-N-acetylglucosaminylglycopeptide beta-1,4-galactosyltransferase, Golgi
   Core 4 [Golgi] + 0.385159 prot_A0A0A6YXE7 [cytoplasm] + 2 Uridine-5'-Diphosphate-D-Galactose [Golgi] → 2 H+ [Golgi] + Keratan Sulfate Ii Biosynthesis, Precursor 1 [Golgi] + 2 Uridine Diphosphate [Golgi]
   Genes: B4galt3

2. Beta-galactoside alpha-2,3-sialyltransferase
   Cytidine-5'-Monophosphate-N-Acetyl-Beta-Neuraminate [Golgi] + Keratan Sulfate Ii Biosynthesis, Precursor 1 [Golgi] + 0.143264 prot_Q3V2F4 [cytoplasm] → Cytidine 5'-Monophosphate [Golgi] + H+ [Golgi] + Keratan Sulfate Ii Boisynthesis, Precursor 2 [Golgi]
   Genes: St3gal4

3. N-acetyllactosaminide beta-1,3-N-acetylglucosaminyltransferase, Golgi apparatus
   Keratan Sulfate Ii Boisynthesis, Precursor 2 [Golgi] + 62.5753 prot_Q1RLK6 [cytoplasm] + Uridine-5'-Diphosphate-N-Acetyl-Alpha-D-Glucosamine [Golgi] → H+ [Golgi] + Keratan Sulfate Ii Biosynthesis, Precursor 3 [Golgi] + Uridine Diphosphate [Golgi]
   Genes: B3gnt4

4. Beta-N-acetylglucosaminylglycopeptide beta-1,4-galactosyltransferase, Golgi
   Keratan Sulfate Ii Biosynthesis, Precursor 3 [Golgi] + 155.604 prot_Q9JMK0 [cytoplasm] + Uridine-5'-Diphosphate-D-Galactose [Golgi] → H+ [Golgi] + Keratan Sulfate Ii Biosynthesis, Precursor 4 [Golgi] + Uridine Diphosphate [Golgi]
   Genes: B4galt5

5. N-acetyllactosaminide beta-1,3-N-acetylglucosaminyltransferase, Golgi apparatus
   Keratan Sulfate Ii Biosynthesis, Precursor 4 [Golgi] + 80.5903 prot_G3UWI7 [cytoplasm] + Uridine-5'-Diphosphate-N-Acetyl-Alpha-D-Glucosamine [Golgi] → H+ [Golgi] + Keratan Sulfate Ii Biosynthesis, Precursor 5 [Golgi] + Uridine Diphosphate [Golgi]
   Genes: B3gnt2

6. Galactose/N-acetylglucosamine 6-O-sulfotransferase, Golgi apparatus
   Keratan Sulfate Ii Biosynthesis, Precursor 5 [Golgi] + 3'-Phosphoadenylyl Sulfate [Golgi] + 0.281379 prot_Q9QUP4 [cytoplasm] → H+ [Golgi] + Keratan Sulfate Ii Biosynthesis, Precursor 6 [Golgi] + Adenosine 3,5-Bismonophosphate [Golgi]
   Genes: Chst5

7. Beta-N-acetylglucosaminylglycopeptide beta-1,4-galactosyltransferase, Golgi
   Keratan Sulfate Ii Biosynthesis, Precursor 6 [Golgi] + 0.385159 prot_A0A0A6YXE7 [cytoplasm] + Uridine-5'-Diphosphate-D-Galactose [Golgi] → H+ [Golgi] + Keratan Sulfate Ii Biosynthesis, Precursor 7 [Golgi] + Uridine Diphosphate [Golgi]
   Genes: B4galt3

8. N-acetyllactosaminide beta-1,3-N-acetylglucosaminyltransferase, Golgi apparatus
   Keratan Sulfate Ii Biosynthesis, Precursor 7 [Golgi] + 80.5903 prot_G3UWI7 [cytoplasm] + Uridine-5'-Diphosphate-N-Acetyl-Alpha-D-Glucosamine [Golgi] → H+ [Golgi] + Keratan Sulfate Ii Biosynthesis, Precursor 8 [Golgi] + Uridine Diphosphate [Golgi]
   Genes: B3gnt2

9. Galactose/N-acetylglucosamine 6-O-sulfotransferase, Golgi apparatus
   Keratan Sulfate Ii Biosynthesis, Precursor 8 [Golgi] + 3'-Phosphoadenylyl Sulfate [Golgi] + 0.281379 prot_Q9QUP4 [cytoplasm] → H+ [Golgi] + Keratan Sulfate Ii Biosynthesis, Precursor 9 [Golgi] + Adenosine 3,5-Bismonophosphate [Golgi]
   Genes: Chst5

10. Beta-N-acetylglucosaminylglycopeptide beta-1,4-galactosyltransferase, Golgi
   Keratan Sulfate Ii Biosynthesis, Precursor 9 [Golgi] + 0.385159 prot_A0A0A6YXE7 [cytoplasm] + Uridine-5'-Diphosphate-D-Galactose [Golgi] → H+ [Golgi] + Keratan Sulfate Ii Biosynthesis, Precursor 10 [Golgi] + Uridine Diphosphate [Golgi]
   Genes: B4galt3

11. Galactose/N-acetylglucosamine 6-O-sulfotransferase, Golgi apparatus
   Keratan Sulfate Ii Biosynthesis, Precursor 10 [Golgi] + 3'-Phosphoadenylyl Sulfate [Golgi] + 250556 prot_Q9EQC0 [cytoplasm] → H+ [Golgi] + Keratan Sulfate Ii (Core 4-Linked) [Golgi] + Adenosine 3,5-Bismonophosphate [Golgi]
   Genes: Chst1

12. Galactose/N-acetylglucosamine 6-O-sulfotransferase, Golgi apparatus
   Keratan Sulfate Ii Biosynthesis, Precursor 10 [Golgi] + 3'-Phosphoadenylyl Sulfate [Golgi] + 58147.6 prot_O88199 [cytoplasm] → H+ [Golgi] + Keratan Sulfate Ii (Core 4-Linked) [Golgi] + Adenosine 3,5-Bismonophosphate [Golgi]
   Genes: Chst3

13. Beta-N-acetylglucosaminylglycopeptide beta-1,4-galactosyltransferase, Golgi
   Keratan Sulfate Ii Biosynthesis, Precursor 9 [Golgi] + 0.488347 prot_Q05CE5 [cytoplasm] + Uridine-5'-Diphosphate-D-Galactose [Golgi] → H+ [Golgi] + Keratan Sulfate Ii Biosynthesis, Precursor 10 [Golgi] + Uridine Diphosphate [Golgi]
   Genes: B4galt1

14. Beta-N-acetylglucosaminylglycopeptide beta-1,4-galactosyltransferase, Golgi
   Keratan Sulfate Ii Biosynthesis, Precursor 9 [Golgi] + 145.517 prot_B1ASJ2 [cytoplasm] + Uridine-5'-Diphosphate-D-Galactose [Golgi] → H+ [Golgi] + Keratan Sulfate Ii Biosynthesis, Precursor 10 [Golgi] + Uridine Diphosphate [Golgi]
   Genes: B4galt2

15. Beta-N-acetylglucosaminylglycopeptide beta-1,4-galactosyltransferase, Golgi
   Keratan Sulfate Ii Biosynthesis, Precursor 9 [Golgi] + 155.604 prot_Q9JMK0 [cytoplasm] + Uridine-5'-Diphosphate-D-Galactose [Golgi] → H+ [Golgi] + Keratan Sulfate Ii Biosynthesis, Precursor 10 [Golgi] + Uridine Diphosphate [Golgi]
   Genes: B4galt5

16. Galactose/N-acetylglucosamine 6-O-sulfotransferase, Golgi apparatus
   Keratan Sulfate Ii Biosynthesis, Precursor 8 [Golgi] + 3'-Phosphoadenylyl Sulfate [Golgi] + 2.20236 prot_Q80WV3 [cytoplasm] → H+ [Golgi] + Keratan Sulfate Ii Biosynthesis, Precursor 9 [Golgi] + Adenosine 3,5-Bismonophosphate [Golgi]
   Genes: Chst2

17. Galactose/N-acetylglucosamine 6-O-sulfotransferase, Golgi apparatus
   Keratan Sulfate Ii Biosynthesis, Precursor 8 [Golgi] + 3'-Phosphoadenylyl Sulfate [Golgi] + 0.0845153 prot_A0A1D5RMF5 [cytoplasm] → H+ [Golgi] + Keratan Sulfate Ii Biosynthesis, Precursor 9 [Golgi] + Adenosine 3,5-Bismonophosphate [Golgi]
   Genes: Chst4

18. N-acetyllactosaminide beta-1,3-N-acetylglucosaminyltransferase, Golgi apparatus
   Keratan Sulfate Ii Biosynthesis, Precursor 7 [Golgi] + 164.528 prot_Q8BWP8 [cytoplasm] + Uridine-5'-Diphosphate-N-Acetyl-Alpha-D-Glucosamine [Golgi] → H+ [Golgi] + Keratan Sulfate Ii Biosynthesis, Precursor 8 [Golgi] + Uridine Diphosphate [Golgi]
   Genes: B4gat1

19. N-acetyllactosaminide beta-1,3-N-acetylglucosaminyltransferase, Golgi apparatus
   Keratan Sulfate Ii Biosynthesis, Precursor 7 [Golgi] + 29.5378 prot_A0A0U1RPU4 [cytoplasm] + Uridine-5'-Diphosphate-N-Acetyl-Alpha-D-Glucosamine [Golgi] → H+ [Golgi] + Keratan Sulfate Ii Biosynthesis, Precursor 8 [Golgi] + Uridine Diphosphate [Golgi]
   Genes: B3gnt8

20. N-acetyllactosaminide beta-1,3-N-acetylglucosaminyltransferase, Golgi apparatus
   Keratan Sulfate Ii Biosynthesis, Precursor 7 [Golgi] + 63.2188 prot_A0A087WQY3 [cytoplasm] + Uridine-5'-Diphosphate-N-Acetyl-Alpha-D-Glucosamine [Golgi] → H+ [Golgi] + Keratan Sulfate Ii Biosynthesis, Precursor 8 [Golgi] + Uridine Diphosphate [Golgi]
   Genes: B3gnt7

21. N-acetyllactosaminide beta-1,3-N-acetylglucosaminyltransferase, Golgi apparatus
   Keratan Sulfate Ii Biosynthesis, Precursor 7 [Golgi] + 141.125 prot_Q3U129 [cytoplasm] + Uridine-5'-Diphosphate-N-Acetyl-Alpha-D-Glucosamine [Golgi] → H+ [Golgi] + Keratan Sulfate Ii Biosynthesis, Precursor 8 [Golgi] + Uridine Diphosphate [Golgi]
   Genes: Qtgal

22. N-acetyllactosaminide beta-1,3-N-acetylglucosaminyltransferase, Golgi apparatus
   Keratan Sulfate Ii Biosynthesis, Precursor 7 [Golgi] + 62.5753 prot_Q1RLK6 [cytoplasm] + Uridine-5'-Diphosphate-N-Acetyl-Alpha-D-Glucosamine [Golgi] → H+ [Golgi] + Keratan Sulfate Ii Biosynthesis, Precursor 8 [Golgi] + Uridine Diphosphate [Golgi]
   Genes: B3gnt4

23. N-acetyllactosaminide beta-1,3-N-acetylglucosaminyltransferase, Golgi apparatus
   Keratan Sulfate Ii Biosynthesis, Precursor 7 [Golgi] + 148.028 prot_Q3UNJ7 [cytoplasm] + Uridine-5'-Diphosphate-N-Acetyl-Alpha-D-Glucosamine [Golgi] → H+ [Golgi] + Keratan Sulfate Ii Biosynthesis, Precursor 8 [Golgi] + Uridine Diphosphate [Golgi]
   Genes: B3gnt3

24. Beta-N-acetylglucosaminylglycopeptide beta-1,4-galactosyltransferase, Golgi
   Keratan Sulfate Ii Biosynthesis, Precursor 6 [Golgi] + 0.488347 prot_Q05CE5 [cytoplasm] + Uridine-5'-Diphosphate-D-Galactose [Golgi] → H+ [Golgi] + Keratan Sulfate Ii Biosynthesis, Precursor 7 [Golgi] + Uridine Diphosphate [Golgi]
   Genes: B4galt1

25. Beta-N-acetylglucosaminylglycopeptide beta-1,4-galactosyltransferase, Golgi
   Keratan Sulfate Ii Biosynthesis, Precursor 6 [Golgi] + 145.517 prot_B1ASJ2 [cytoplasm] + Uridine-5'-Diphosphate-D-Galactose [Golgi] → H+ [Golgi] + Keratan Sulfate Ii Biosynthesis, Precursor 7 [Golgi] + Uridine Diphosphate [Golgi]
   Genes: B4galt2

26. Beta-N-acetylglucosaminylglycopeptide beta-1,4-galactosyltransferase, Golgi
   Keratan Sulfate Ii Biosynthesis, Precursor 6 [Golgi] + 155.604 prot_Q9JMK0 [cytoplasm] + Uridine-5'-Diphosphate-D-Galactose [Golgi] → H+ [Golgi] + Keratan Sulfate Ii Biosynthesis, Precursor 7 [Golgi] + Uridine Diphosphate [Golgi]
   Genes: B4galt5

27. Galactose/N-acetylglucosamine 6-O-sulfotransferase, Golgi apparatus
   Keratan Sulfate Ii Biosynthesis, Precursor 5 [Golgi] + 3'-Phosphoadenylyl Sulfate [Golgi] + 2.20236 prot_Q80WV3 [cytoplasm] → H+ [Golgi] + Keratan Sulfate Ii Biosynthesis, Precursor 6 [Golgi] + Adenosine 3,5-Bismonophosphate [Golgi]
   Genes: Chst2

28. Galactose/N-acetylglucosamine 6-O-sulfotransferase, Golgi apparatus
   Keratan Sulfate Ii Biosynthesis, Precursor 5 [Golgi] + 3'-Phosphoadenylyl Sulfate [Golgi] + 0.0845153 prot_A0A1D5RMF5 [cytoplasm] → H+ [Golgi] + Keratan Sulfate Ii Biosynthesis, Precursor 6 [Golgi] + Adenosine 3,5-Bismonophosphate [Golgi]
   Genes: Chst4

29. N-acetyllactosaminide beta-1,3-N-acetylglucosaminyltransferase, Golgi apparatus
   Keratan Sulfate Ii Biosynthesis, Precursor 4 [Golgi] + 164.528 prot_Q8BWP8 [cytoplasm] + Uridine-5'-Diphosphate-N-Acetyl-Alpha-D-Glucosamine [Golgi] → H+ [Golgi] + Keratan Sulfate Ii Biosynthesis, Precursor 5 [Golgi] + Uridine Diphosphate [Golgi]
   Genes: B4gat1

30. N-acetyllactosaminide beta-1,3-N-acetylglucosaminyltransferase, Golgi apparatus
   Keratan Sulfate Ii Biosynthesis, Precursor 4 [Golgi] + 29.5378 prot_A0A0U1RPU4 [cytoplasm] + Uridine-5'-Diphosphate-N-Acetyl-Alpha-D-Glucosamine [Golgi] → H+ [Golgi] + Keratan Sulfate Ii Biosynthesis, Precursor 5 [Golgi] + Uridine Diphosphate [Golgi]
   Genes: B3gnt8

31. N-acetyllactosaminide beta-1,3-N-acetylglucosaminyltransferase, Golgi apparatus
   Keratan Sulfate Ii Biosynthesis, Precursor 4 [Golgi] + 63.2188 prot_A0A087WQY3 [cytoplasm] + Uridine-5'-Diphosphate-N-Acetyl-Alpha-D-Glucosamine [Golgi] → H+ [Golgi] + Keratan Sulfate Ii Biosynthesis, Precursor 5 [Golgi] + Uridine Diphosphate [Golgi]
   Genes: B3gnt7

32. N-acetyllactosaminide beta-1,3-N-acetylglucosaminyltransferase, Golgi apparatus
   Keratan Sulfate Ii Biosynthesis, Precursor 4 [Golgi] + 141.125 prot_Q3U129 [cytoplasm] + Uridine-5'-Diphosphate-N-Acetyl-Alpha-D-Glucosamine [Golgi] → H+ [Golgi] + Keratan Sulfate Ii Biosynthesis, Precursor 5 [Golgi] + Uridine Diphosphate [Golgi]
   Genes: Qtgal

33. N-acetyllactosaminide beta-1,3-N-acetylglucosaminyltransferase, Golgi apparatus
   Keratan Sulfate Ii Biosynthesis, Precursor 4 [Golgi] + 62.5753 prot_Q1RLK6 [cytoplasm] + Uridine-5'-Diphosphate-N-Acetyl-Alpha-D-Glucosamine [Golgi] → H+ [Golgi] + Keratan Sulfate Ii Biosynthesis, Precursor 5 [Golgi] + Uridine Diphosphate [Golgi]
   Genes: B3gnt4

34. N-acetyllactosaminide beta-1,3-N-acetylglucosaminyltransferase, Golgi apparatus
   Keratan Sulfate Ii Biosynthesis, Precursor 4 [Golgi] + 148.028 prot_Q3UNJ7 [cytoplasm] + Uridine-5'-Diphosphate-N-Acetyl-Alpha-D-Glucosamine [Golgi] → H+ [Golgi] + Keratan Sulfate Ii Biosynthesis, Precursor 5 [Golgi] + Uridine Diphosphate [Golgi]
   Genes: B3gnt3

35. Beta-N-acetylglucosaminylglycopeptide beta-1,4-galactosyltransferase, Golgi
   Keratan Sulfate Ii Biosynthesis, Precursor 3 [Golgi] + 145.517 prot_B1ASJ2 [cytoplasm] + Uridine-5'-Diphosphate-D-Galactose [Golgi] → H+ [Golgi] + Keratan Sulfate Ii Biosynthesis, Precursor 4 [Golgi] + Uridine Diphosphate [Golgi]
   Genes: B4galt2

36. Beta-N-acetylglucosaminylglycopeptide beta-1,4-galactosyltransferase, Golgi
   Keratan Sulfate Ii Biosynthesis, Precursor 3 [Golgi] + 0.385159 prot_A0A0A6YXE7 [cytoplasm] + Uridine-5'-Diphosphate-D-Galactose [Golgi] → H+ [Golgi] + Keratan Sulfate Ii Biosynthesis, Precursor 4 [Golgi] + Uridine Diphosphate [Golgi]
   Genes: B4galt3

37. Beta-N-acetylglucosaminylglycopeptide beta-1,4-galactosyltransferase, Golgi
   Keratan Sulfate Ii Biosynthesis, Precursor 3 [Golgi] + 0.488347 prot_Q05CE5 [cytoplasm] + Uridine-5'-Diphosphate-D-Galactose [Golgi] → H+ [Golgi] + Keratan Sulfate Ii Biosynthesis, Precursor 4 [Golgi] + Uridine Diphosphate [Golgi]
   Genes: B4galt1

38. N-acetyllactosaminide beta-1,3-N-acetylglucosaminyltransferase, Golgi apparatus
   Keratan Sulfate Ii Boisynthesis, Precursor 2 [Golgi] + 80.5903 prot_G3UWI7 [cytoplasm] + Uridine-5'-Diphosphate-N-Acetyl-Alpha-D-Glucosamine [Golgi] → H+ [Golgi] + Keratan Sulfate Ii Biosynthesis, Precursor 3 [Golgi] + Uridine Diphosphate [Golgi]
   Genes: B3gnt2

39. N-acetyllactosaminide beta-1,3-N-acetylglucosaminyltransferase, Golgi apparatus
   Keratan Sulfate Ii Boisynthesis, Precursor 2 [Golgi] + 164.528 prot_Q8BWP8 [cytoplasm] + Uridine-5'-Diphosphate-N-Acetyl-Alpha-D-Glucosamine [Golgi] → H+ [Golgi] + Keratan Sulfate Ii Biosynthesis, Precursor 3 [Golgi] + Uridine Diphosphate [Golgi]
   Genes: B4gat1

40. N-acetyllactosaminide beta-1,3-N-acetylglucosaminyltransferase, Golgi apparatus
   Keratan Sulfate Ii Boisynthesis, Precursor 2 [Golgi] + 141.125 prot_Q3U129 [cytoplasm] + Uridine-5'-Diphosphate-N-Acetyl-Alpha-D-Glucosamine [Golgi] → H+ [Golgi] + Keratan Sulfate Ii Biosynthesis, Precursor 3 [Golgi] + Uridine Diphosphate [Golgi]
   Genes: Qtgal

41. N-acetyllactosaminide beta-1,3-N-acetylglucosaminyltransferase, Golgi apparatus
   Keratan Sulfate Ii Boisynthesis, Precursor 2 [Golgi] + 29.5378 prot_A0A0U1RPU4 [cytoplasm] + Uridine-5'-Diphosphate-N-Acetyl-Alpha-D-Glucosamine [Golgi] → H+ [Golgi] + Keratan Sulfate Ii Biosynthesis, Precursor 3 [Golgi] + Uridine Diphosphate [Golgi]
   Genes: B3gnt8

42. N-acetyllactosaminide beta-1,3-N-acetylglucosaminyltransferase, Golgi apparatus
   Keratan Sulfate Ii Boisynthesis, Precursor 2 [Golgi] + 63.2188 prot_A0A087WQY3 [cytoplasm] + Uridine-5'-Diphosphate-N-Acetyl-Alpha-D-Glucosamine [Golgi] → H+ [Golgi] + Keratan Sulfate Ii Biosynthesis, Precursor 3 [Golgi] + Uridine Diphosphate [Golgi]
   Genes: B3gnt7

43. N-acetyllactosaminide beta-1,3-N-acetylglucosaminyltransferase, Golgi apparatus
   Keratan Sulfate Ii Boisynthesis, Precursor 2 [Golgi] + 148.028 prot_Q3UNJ7 [cytoplasm] + Uridine-5'-Diphosphate-N-Acetyl-Alpha-D-Glucosamine [Golgi] → H+ [Golgi] + Keratan Sulfate Ii Biosynthesis, Precursor 3 [Golgi] + Uridine Diphosphate [Golgi]
   Genes: B3gnt3

44. Beta-galactoside alpha-2,3-sialyltransferase
   Cytidine-5'-Monophosphate-N-Acetyl-Beta-Neuraminate [Golgi] + Keratan Sulfate Ii Biosynthesis, Precursor 1 [Golgi] + 0.229463 prot_P54751 [cytoplasm] → Cytidine 5'-Monophosphate [Golgi] + H+ [Golgi] + Keratan Sulfate Ii Boisynthesis, Precursor 2 [Golgi]
   Genes: St3gal1

45. Beta-galactoside alpha-2,3-sialyltransferase
   Cytidine-5'-Monophosphate-N-Acetyl-Beta-Neuraminate [Golgi] + Keratan Sulfate Ii Biosynthesis, Precursor 1 [Golgi] + 0.203336 prot_D3Z3V2 [cytoplasm] → Cytidine 5'-Monophosphate [Golgi] + H+ [Golgi] + Keratan Sulfate Ii Boisynthesis, Precursor 2 [Golgi]
   Genes: St3gal2

46. Beta-N-acetylglucosaminylglycopeptide beta-1,4-galactosyltransferase, Golgi
   Core 4 [Golgi] + 145.517 prot_B1ASJ2 [cytoplasm] + 2 Uridine-5'-Diphosphate-D-Galactose [Golgi] → 2 H+ [Golgi] + Keratan Sulfate Ii Biosynthesis, Precursor 1 [Golgi] + 2 Uridine Diphosphate [Golgi]
   Genes: B4galt2

47. Beta-N-acetylglucosaminylglycopeptide beta-1,4-galactosyltransferase, Golgi
   Core 4 [Golgi] + 0.488347 prot_Q05CE5 [cytoplasm] + 2 Uridine-5'-Diphosphate-D-Galactose [Golgi] → 2 H+ [Golgi] + Keratan Sulfate Ii Biosynthesis, Precursor 1 [Golgi] + 2 Uridine Diphosphate [Golgi]
   Genes: B4galt1

48. Beta-N-acetylglucosaminylglycopeptide beta-1,4-galactosyltransferase, Golgi
   Core 4 [Golgi] + 155.604 prot_Q9JMK0 [cytoplasm] + 2 Uridine-5'-Diphosphate-D-Galactose [Golgi] → 2 H+ [Golgi] + Keratan Sulfate Ii Biosynthesis, Precursor 1 [Golgi] + 2 Uridine Diphosphate [Golgi]
   Genes: B4galt5

49. Beta-galactoside alpha-2,3-sialyltransferase (core 2)
   Cytidine-5'-Monophosphate-N-Acetyl-Beta-Neuraminate [Golgi] + Core 2 [Golgi] + 0.143264 prot_Q3V2F4 [cytoplasm] → Cytidine 5'-Monophosphate [Golgi] + H+ [Golgi] + Keratan Sulfate Ii Biosynthesis, Precursor 1 [Golgi]
   Genes: St3gal4

50. Beta-N-acetylglucosaminylglycopeptide beta-1,4-galactosyltransferase, Golgi
   Keratan Sulfate Ii Biosynthesis, Precursor 1 [Golgi] + 0.385159 prot_A0A0A6YXE7 [cytoplasm] + Uridine-5'-Diphosphate-D-Galactose [Golgi] → H+ [Golgi] + Keratan Sulfate Ii Biosynthesis, Precursor 2 [Golgi] + Uridine Diphosphate [Golgi]
   Genes: B4galt3

51. N-acetyllactosaminide beta-1,3-N-acetylglucosaminyltransferase, Golgi apparatus
   Keratan Sulfate Ii Biosynthesis, Precursor 2 [Golgi] + 164.528 prot_Q8BWP8 [cytoplasm] + Uridine-5'-Diphosphate-N-Acetyl-Alpha-D-Glucosamine [Golgi] → H+ [Golgi] + Keratan Sulfate Ii Biosynthesis, Precursor 3 [Golgi] + Uridine Diphosphate [Golgi]
   Genes: B4gat1

52. Beta-N-acetylglucosaminylglycopeptide beta-1,4-galactosyltransferase, Golgi
   Keratan Sulfate Ii Biosynthesis, Precursor 3 [Golgi] + 0.385159 prot_A0A0A6YXE7 [cytoplasm] + Uridine-5'-Diphosphate-D-Galactose [Golgi] → H+ [Golgi] + Keratan Sulfate Ii Biosynthesis, Precursor 4 [Golgi] + Uridine Diphosphate [Golgi]
   Genes: B4galt3

53. N-acetyllactosaminide beta-1,3-N-acetylglucosaminyltransferase, Golgi apparatus
   Keratan Sulfate Ii Biosynthesis, Precursor 4 [Golgi] + 62.5753 prot_Q1RLK6 [cytoplasm] + Uridine-5'-Diphosphate-N-Acetyl-Alpha-D-Glucosamine [Golgi] → H+ [Golgi] + Keratan Sulfate Ii Biosynthesis, Precursor 5 [Golgi] + Uridine Diphosphate [Golgi]
   Genes: B3gnt4

54. Galactose/N-acetylglucosamine 6-O-sulfotransferase, Golgi apparatus
   Keratan Sulfate Ii Biosynthesis, Precursor 5 [Golgi] + 3'-Phosphoadenylyl Sulfate [Golgi] + 0.281379 prot_Q9QUP4 [cytoplasm] → H+ [Golgi] + Keratan Sulfate Ii Biosynthesis, Precursor 6 [Golgi] + Adenosine 3,5-Bismonophosphate [Golgi]
   Genes: Chst5

55. Beta-N-acetylglucosaminylglycopeptide beta-1,4-galactosyltransferase, Golgi
   Keratan Sulfate Ii Biosynthesis, Precursor 6 [Golgi] + 0.385159 prot_A0A0A6YXE7 [cytoplasm] + Uridine-5'-Diphosphate-D-Galactose [Golgi] → H+ [Golgi] + Keratan Sulfate Ii Biosynthesis, Precursor 7 [Golgi] + Uridine Diphosphate [Golgi]
   Genes: B4galt3

56. N-acetyllactosaminide beta-1,3-N-acetylglucosaminyltransferase, Golgi apparatus
   Keratan Sulfate Ii Biosynthesis, Precursor 7 [Golgi] + 148.028 prot_Q3UNJ7 [cytoplasm] + Uridine-5'-Diphosphate-N-Acetyl-Alpha-D-Glucosamine [Golgi] → H+ [Golgi] + Keratan Sulfate Ii Biosynthesis, Precursor 8 [Golgi] + Uridine Diphosphate [Golgi]
   Genes: B3gnt3

57. Galactose/N-acetylglucosamine 6-O-sulfotransferase, Golgi apparatus
   Keratan Sulfate Ii Biosynthesis, Precursor 8 [Golgi] + 3'-Phosphoadenylyl Sulfate [Golgi] + 0.281379 prot_Q9QUP4 [cytoplasm] → H+ [Golgi] + Keratan Sulfate Ii Biosynthesis, Precursor 9 [Golgi] + Adenosine 3,5-Bismonophosphate [Golgi]
   Genes: Chst5

58. Beta-N-acetylglucosaminylglycopeptide beta-1,4-galactosyltransferase, Golgi
   Keratan Sulfate Ii Biosynthesis, Precursor 9 [Golgi] + 155.604 prot_Q9JMK0 [cytoplasm] + Uridine-5'-Diphosphate-D-Galactose [Golgi] → H+ [Golgi] + Keratan Sulfate Ii Biosynthesis, Precursor 10 [Golgi] + Uridine Diphosphate [Golgi]
   Genes: B4galt5

59. Galactose/N-acetylglucosamine 6-O-sulfotransferase, Golgi apparatus
   Keratan Sulfate Ii Biosynthesis, Precursor 10 [Golgi] + 3'-Phosphoadenylyl Sulfate [Golgi] + 250556 prot_Q9EQC0 [cytoplasm] → H+ [Golgi] + Keratan Sulfate Ii (Core 2-Linked) [Golgi] + Adenosine 3,5-Bismonophosphate [Golgi]
   Genes: Chst1

60. Galactose/N-acetylglucosamine 6-O-sulfotransferase, Golgi apparatus
   Keratan Sulfate Ii Biosynthesis, Precursor 10 [Golgi] + 3'-Phosphoadenylyl Sulfate [Golgi] + 58147.6 prot_O88199 [cytoplasm] → H+ [Golgi] + Keratan Sulfate Ii (Core 2-Linked) [Golgi] + Adenosine 3,5-Bismonophosphate [Golgi]
   Genes: Chst3

61. Beta-N-acetylglucosaminylglycopeptide beta-1,4-galactosyltransferase, Golgi
   Keratan Sulfate Ii Biosynthesis, Precursor 9 [Golgi] + 0.488347 prot_Q05CE5 [cytoplasm] + Uridine-5'-Diphosphate-D-Galactose [Golgi] → H+ [Golgi] + Keratan Sulfate Ii Biosynthesis, Precursor 10 [Golgi] + Uridine Diphosphate [Golgi]
   Genes: B4galt1

62. Beta-N-acetylglucosaminylglycopeptide beta-1,4-galactosyltransferase, Golgi
   Keratan Sulfate Ii Biosynthesis, Precursor 9 [Golgi] + 145.517 prot_B1ASJ2 [cytoplasm] + Uridine-5'-Diphosphate-D-Galactose [Golgi] → H+ [Golgi] + Keratan Sulfate Ii Biosynthesis, Precursor 10 [Golgi] + Uridine Diphosphate [Golgi]
   Genes: B4galt2

63. Beta-N-acetylglucosaminylglycopeptide beta-1,4-galactosyltransferase, Golgi
   Keratan Sulfate Ii Biosynthesis, Precursor 9 [Golgi] + 0.385159 prot_A0A0A6YXE7 [cytoplasm] + Uridine-5'-Diphosphate-D-Galactose [Golgi] → H+ [Golgi] + Keratan Sulfate Ii Biosynthesis, Precursor 10 [Golgi] + Uridine Diphosphate [Golgi]
   Genes: B4galt3

64. Galactose/N-acetylglucosamine 6-O-sulfotransferase, Golgi apparatus
   Keratan Sulfate Ii Biosynthesis, Precursor 8 [Golgi] + 3'-Phosphoadenylyl Sulfate [Golgi] + 2.20236 prot_Q80WV3 [cytoplasm] → H+ [Golgi] + Keratan Sulfate Ii Biosynthesis, Precursor 9 [Golgi] + Adenosine 3,5-Bismonophosphate [Golgi]
   Genes: Chst2

65. Galactose/N-acetylglucosamine 6-O-sulfotransferase, Golgi apparatus
   Keratan Sulfate Ii Biosynthesis, Precursor 8 [Golgi] + 3'-Phosphoadenylyl Sulfate [Golgi] + 0.0845153 prot_A0A1D5RMF5 [cytoplasm] → H+ [Golgi] + Keratan Sulfate Ii Biosynthesis, Precursor 9 [Golgi] + Adenosine 3,5-Bismonophosphate [Golgi]
   Genes: Chst4

66. N-acetyllactosaminide beta-1,3-N-acetylglucosaminyltransferase, Golgi apparatus
   Keratan Sulfate Ii Biosynthesis, Precursor 7 [Golgi] + 164.528 prot_Q8BWP8 [cytoplasm] + Uridine-5'-Diphosphate-N-Acetyl-Alpha-D-Glucosamine [Golgi] → H+ [Golgi] + Keratan Sulfate Ii Biosynthesis, Precursor 8 [Golgi] + Uridine Diphosphate [Golgi]
   Genes: B4gat1

67. N-acetyllactosaminide beta-1,3-N-acetylglucosaminyltransferase, Golgi apparatus
   Keratan Sulfate Ii Biosynthesis, Precursor 7 [Golgi] + 29.5378 prot_A0A0U1RPU4 [cytoplasm] + Uridine-5'-Diphosphate-N-Acetyl-Alpha-D-Glucosamine [Golgi] → H+ [Golgi] + Keratan Sulfate Ii Biosynthesis, Precursor 8 [Golgi] + Uridine Diphosphate [Golgi]
   Genes: B3gnt8

68. N-acetyllactosaminide beta-1,3-N-acetylglucosaminyltransferase, Golgi apparatus
   Keratan Sulfate Ii Biosynthesis, Precursor 7 [Golgi] + 80.5903 prot_G3UWI7 [cytoplasm] + Uridine-5'-Diphosphate-N-Acetyl-Alpha-D-Glucosamine [Golgi] → H+ [Golgi] + Keratan Sulfate Ii Biosynthesis, Precursor 8 [Golgi] + Uridine Diphosphate [Golgi]
   Genes: B3gnt2

69. N-acetyllactosaminide beta-1,3-N-acetylglucosaminyltransferase, Golgi apparatus
   Keratan Sulfate Ii Biosynthesis, Precursor 7 [Golgi] + 62.5753 prot_Q1RLK6 [cytoplasm] + Uridine-5'-Diphosphate-N-Acetyl-Alpha-D-Glucosamine [Golgi] → H+ [Golgi] + Keratan Sulfate Ii Biosynthesis, Precursor 8 [Golgi] + Uridine Diphosphate [Golgi]
   Genes: B3gnt4

70. N-acetyllactosaminide beta-1,3-N-acetylglucosaminyltransferase, Golgi apparatus
   Keratan Sulfate Ii Biosynthesis, Precursor 7 [Golgi] + 63.2188 prot_A0A087WQY3 [cytoplasm] + Uridine-5'-Diphosphate-N-Acetyl-Alpha-D-Glucosamine [Golgi] → H+ [Golgi] + Keratan Sulfate Ii Biosynthesis, Precursor 8 [Golgi] + Uridine Diphosphate [Golgi]
   Genes: B3gnt7

71. N-acetyllactosaminide beta-1,3-N-acetylglucosaminyltransferase, Golgi apparatus
   Keratan Sulfate Ii Biosynthesis, Precursor 7 [Golgi] + 141.125 prot_Q3U129 [cytoplasm] + Uridine-5'-Diphosphate-N-Acetyl-Alpha-D-Glucosamine [Golgi] → H+ [Golgi] + Keratan Sulfate Ii Biosynthesis, Precursor 8 [Golgi] + Uridine Diphosphate [Golgi]
   Genes: Qtgal

72. Beta-N-acetylglucosaminylglycopeptide beta-1,4-galactosyltransferase, Golgi
   Keratan Sulfate Ii Biosynthesis, Precursor 6 [Golgi] + 0.488347 prot_Q05CE5 [cytoplasm] + Uridine-5'-Diphosphate-D-Galactose [Golgi] → H+ [Golgi] + Keratan Sulfate Ii Biosynthesis, Precursor 7 [Golgi] + Uridine Diphosphate [Golgi]
   Genes: B4galt1

73. Beta-N-acetylglucosaminylglycopeptide beta-1,4-galactosyltransferase, Golgi
   Keratan Sulfate Ii Biosynthesis, Precursor 6 [Golgi] + 145.517 prot_B1ASJ2 [cytoplasm] + Uridine-5'-Diphosphate-D-Galactose [Golgi] → H+ [Golgi] + Keratan Sulfate Ii Biosynthesis, Precursor 7 [Golgi] + Uridine Diphosphate [Golgi]
   Genes: B4galt2

74. Beta-N-acetylglucosaminylglycopeptide beta-1,4-galactosyltransferase, Golgi
   Keratan Sulfate Ii Biosynthesis, Precursor 6 [Golgi] + 155.604 prot_Q9JMK0 [cytoplasm] + Uridine-5'-Diphosphate-D-Galactose [Golgi] → H+ [Golgi] + Keratan Sulfate Ii Biosynthesis, Precursor 7 [Golgi] + Uridine Diphosphate [Golgi]
   Genes: B4galt5

75. Galactose/N-acetylglucosamine 6-O-sulfotransferase, Golgi apparatus
   Keratan Sulfate Ii Biosynthesis, Precursor 5 [Golgi] + 3'-Phosphoadenylyl Sulfate [Golgi] + 2.20236 prot_Q80WV3 [cytoplasm] → H+ [Golgi] + Keratan Sulfate Ii Biosynthesis, Precursor 6 [Golgi] + Adenosine 3,5-Bismonophosphate [Golgi]
   Genes: Chst2

76. Galactose/N-acetylglucosamine 6-O-sulfotransferase, Golgi apparatus
   Keratan Sulfate Ii Biosynthesis, Precursor 5 [Golgi] + 3'-Phosphoadenylyl Sulfate [Golgi] + 0.0845153 prot_A0A1D5RMF5 [cytoplasm] → H+ [Golgi] + Keratan Sulfate Ii Biosynthesis, Precursor 6 [Golgi] + Adenosine 3,5-Bismonophosphate [Golgi]
   Genes: Chst4

77. N-acetyllactosaminide beta-1,3-N-acetylglucosaminyltransferase, Golgi apparatus
   Keratan Sulfate Ii Biosynthesis, Precursor 4 [Golgi] + 29.5378 prot_A0A0U1RPU4 [cytoplasm] + Uridine-5'-Diphosphate-N-Acetyl-Alpha-D-Glucosamine [Golgi] → H+ [Golgi] + Keratan Sulfate Ii Biosynthesis, Precursor 5 [Golgi] + Uridine Diphosphate [Golgi]
   Genes: B3gnt8

78. N-acetyllactosaminide beta-1,3-N-acetylglucosaminyltransferase, Golgi apparatus
   Keratan Sulfate Ii Biosynthesis, Precursor 4 [Golgi] + 164.528 prot_Q8BWP8 [cytoplasm] + Uridine-5'-Diphosphate-N-Acetyl-Alpha-D-Glucosamine [Golgi] → H+ [Golgi] + Keratan Sulfate Ii Biosynthesis, Precursor 5 [Golgi] + Uridine Diphosphate [Golgi]
   Genes: B4gat1

79. N-acetyllactosaminide beta-1,3-N-acetylglucosaminyltransferase, Golgi apparatus
   Keratan Sulfate Ii Biosynthesis, Precursor 4 [Golgi] + 141.125 prot_Q3U129 [cytoplasm] + Uridine-5'-Diphosphate-N-Acetyl-Alpha-D-Glucosamine [Golgi] → H+ [Golgi] + Keratan Sulfate Ii Biosynthesis, Precursor 5 [Golgi] + Uridine Diphosphate [Golgi]
   Genes: Qtgal

80. N-acetyllactosaminide beta-1,3-N-acetylglucosaminyltransferase, Golgi apparatus
   Keratan Sulfate Ii Biosynthesis, Precursor 4 [Golgi] + 63.2188 prot_A0A087WQY3 [cytoplasm] + Uridine-5'-Diphosphate-N-Acetyl-Alpha-D-Glucosamine [Golgi] → H+ [Golgi] + Keratan Sulfate Ii Biosynthesis, Precursor 5 [Golgi] + Uridine Diphosphate [Golgi]
   Genes: B3gnt7

81. N-acetyllactosaminide beta-1,3-N-acetylglucosaminyltransferase, Golgi apparatus
   Keratan Sulfate Ii Biosynthesis, Precursor 4 [Golgi] + 148.028 prot_Q3UNJ7 [cytoplasm] + Uridine-5'-Diphosphate-N-Acetyl-Alpha-D-Glucosamine [Golgi] → H+ [Golgi] + Keratan Sulfate Ii Biosynthesis, Precursor 5 [Golgi] + Uridine Diphosphate [Golgi]
   Genes: B3gnt3

82. N-acetyllactosaminide beta-1,3-N-acetylglucosaminyltransferase, Golgi apparatus
   Keratan Sulfate Ii Biosynthesis, Precursor 4 [Golgi] + 80.5903 prot_G3UWI7 [cytoplasm] + Uridine-5'-Diphosphate-N-Acetyl-Alpha-D-Glucosamine [Golgi] → H+ [Golgi] + Keratan Sulfate Ii Biosynthesis, Precursor 5 [Golgi] + Uridine Diphosphate [Golgi]
   Genes: B3gnt2

83. Beta-N-acetylglucosaminylglycopeptide beta-1,4-galactosyltransferase, Golgi
   Keratan Sulfate Ii Biosynthesis, Precursor 3 [Golgi] + 0.488347 prot_Q05CE5 [cytoplasm] + Uridine-5'-Diphosphate-D-Galactose [Golgi] → H+ [Golgi] + Keratan Sulfate Ii Biosynthesis, Precursor 4 [Golgi] + Uridine Diphosphate [Golgi]
   Genes: B4galt1

84. Beta-N-acetylglucosaminylglycopeptide beta-1,4-galactosyltransferase, Golgi
   Keratan Sulfate Ii Biosynthesis, Precursor 3 [Golgi] + 145.517 prot_B1ASJ2 [cytoplasm] + Uridine-5'-Diphosphate-D-Galactose [Golgi] → H+ [Golgi] + Keratan Sulfate Ii Biosynthesis, Precursor 4 [Golgi] + Uridine Diphosphate [Golgi]
   Genes: B4galt2

85. Beta-N-acetylglucosaminylglycopeptide beta-1,4-galactosyltransferase, Golgi
   Keratan Sulfate Ii Biosynthesis, Precursor 3 [Golgi] + 155.604 prot_Q9JMK0 [cytoplasm] + Uridine-5'-Diphosphate-D-Galactose [Golgi] → H+ [Golgi] + Keratan Sulfate Ii Biosynthesis, Precursor 4 [Golgi] + Uridine Diphosphate [Golgi]
   Genes: B4galt5

86. N-acetyllactosaminide beta-1,3-N-acetylglucosaminyltransferase, Golgi apparatus
   Keratan Sulfate Ii Biosynthesis, Precursor 2 [Golgi] + 80.5903 prot_G3UWI7 [cytoplasm] + Uridine-5'-Diphosphate-N-Acetyl-Alpha-D-Glucosamine [Golgi] → H+ [Golgi] + Keratan Sulfate Ii Biosynthesis, Precursor 3 [Golgi] + Uridine Diphosphate [Golgi]
   Genes: B3gnt2

87. N-acetyllactosaminide beta-1,3-N-acetylglucosaminyltransferase, Golgi apparatus
   Keratan Sulfate Ii Biosynthesis, Precursor 2 [Golgi] + 63.2188 prot_A0A087WQY3 [cytoplasm] + Uridine-5'-Diphosphate-N-Acetyl-Alpha-D-Glucosamine [Golgi] → H+ [Golgi] + Keratan Sulfate Ii Biosynthesis, Precursor 3 [Golgi] + Uridine Diphosphate [Golgi]
   Genes: B3gnt7

88. N-acetyllactosaminide beta-1,3-N-acetylglucosaminyltransferase, Golgi apparatus
   Keratan Sulfate Ii Biosynthesis, Precursor 2 [Golgi] + 29.5378 prot_A0A0U1RPU4 [cytoplasm] + Uridine-5'-Diphosphate-N-Acetyl-Alpha-D-Glucosamine [Golgi] → H+ [Golgi] + Keratan Sulfate Ii Biosynthesis, Precursor 3 [Golgi] + Uridine Diphosphate [Golgi]
   Genes: B3gnt8

89. N-acetyllactosaminide beta-1,3-N-acetylglucosaminyltransferase, Golgi apparatus
   Keratan Sulfate Ii Biosynthesis, Precursor 2 [Golgi] + 141.125 prot_Q3U129 [cytoplasm] + Uridine-5'-Diphosphate-N-Acetyl-Alpha-D-Glucosamine [Golgi] → H+ [Golgi] + Keratan Sulfate Ii Biosynthesis, Precursor 3 [Golgi] + Uridine Diphosphate [Golgi]
   Genes: Qtgal

90. N-acetyllactosaminide beta-1,3-N-acetylglucosaminyltransferase, Golgi apparatus
   Keratan Sulfate Ii Biosynthesis, Precursor 2 [Golgi] + 148.028 prot_Q3UNJ7 [cytoplasm] + Uridine-5'-Diphosphate-N-Acetyl-Alpha-D-Glucosamine [Golgi] → H+ [Golgi] + Keratan Sulfate Ii Biosynthesis, Precursor 3 [Golgi] + Uridine Diphosphate [Golgi]
   Genes: B3gnt3

91. N-acetyllactosaminide beta-1,3-N-acetylglucosaminyltransferase, Golgi apparatus
   Keratan Sulfate Ii Biosynthesis, Precursor 2 [Golgi] + 62.5753 prot_Q1RLK6 [cytoplasm] + Uridine-5'-Diphosphate-N-Acetyl-Alpha-D-Glucosamine [Golgi] → H+ [Golgi] + Keratan Sulfate Ii Biosynthesis, Precursor 3 [Golgi] + Uridine Diphosphate [Golgi]
   Genes: B3gnt4

92. Beta-N-acetylglucosaminylglycopeptide beta-1,4-galactosyltransferase, Golgi
   Keratan Sulfate Ii Biosynthesis, Precursor 1 [Golgi] + 0.488347 prot_Q05CE5 [cytoplasm] + Uridine-5'-Diphosphate-D-Galactose [Golgi] → H+ [Golgi] + Keratan Sulfate Ii Biosynthesis, Precursor 2 [Golgi] + Uridine Diphosphate [Golgi]
   Genes: B4galt1

93. Beta-N-acetylglucosaminylglycopeptide beta-1,4-galactosyltransferase, Golgi
   Keratan Sulfate Ii Biosynthesis, Precursor 1 [Golgi] + 145.517 prot_B1ASJ2 [cytoplasm] + Uridine-5'-Diphosphate-D-Galactose [Golgi] → H+ [Golgi] + Keratan Sulfate Ii Biosynthesis, Precursor 2 [Golgi] + Uridine Diphosphate [Golgi]
   Genes: B4galt2

94. Beta-N-acetylglucosaminylglycopeptide beta-1,4-galactosyltransferase, Golgi
   Keratan Sulfate Ii Biosynthesis, Precursor 1 [Golgi] + 155.604 prot_Q9JMK0 [cytoplasm] + Uridine-5'-Diphosphate-D-Galactose [Golgi] → H+ [Golgi] + Keratan Sulfate Ii Biosynthesis, Precursor 2 [Golgi] + Uridine Diphosphate [Golgi]
   Genes: B4galt5

95. Beta-galactoside alpha-2,3-sialyltransferase (core 2)
   Cytidine-5'-Monophosphate-N-Acetyl-Beta-Neuraminate [Golgi] + Core 2 [Golgi] + 0.229463 prot_P54751 [cytoplasm] → Cytidine 5'-Monophosphate [Golgi] + H+ [Golgi] + Keratan Sulfate Ii Biosynthesis, Precursor 1 [Golgi]
   Genes: St3gal1

96. Beta-galactoside alpha-2,3-sialyltransferase (core 2)
   Cytidine-5'-Monophosphate-N-Acetyl-Beta-Neuraminate [Golgi] + Core 2 [Golgi] + 0.203336 prot_D3Z3V2 [cytoplasm] → Cytidine 5'-Monophosphate [Golgi] + H+ [Golgi] + Keratan Sulfate Ii Biosynthesis, Precursor 1 [Golgi]
   Genes: St3gal2

Genes: B3gnt4, B3gnt2, B4gat1, Qtgal, B3gnt8, B3gnt7, B3gnt3, B4galt3, B4galt2, B4galt1, B4galt5, St3gal4, St3gal1, St3gal2, Chst5, Chst2, Chst4, Chst1, Chst3

Subsystem: Keratan sulfate synthesis